# Cardiolipin Biosynthesis CL(10:0/15:1(9Z)/15:1(9Z)/30:0) (PW005063)

Organism: Saccharomyces cerevisiae S288C
Source: YMDB

## Reactions of these enzymes among the pathway's metabolites
1. PA(10:0/15:1(9Z)) + Hydrogen Ion + Cytidine triphosphate => Pyrophosphate + CDP-DG(10:0/15:1(9Z)); enzyme: Phosphatidate cytidylyltransferase (CDS1), Phosphatidate cytidylyltransferase, mitochondrial (TAM41)
2. CDP-DG(10:0/15:1(9Z)) + Glycerol 3-phosphate => PGP(16:0/16:0) + Hydrogen Ion + Cytidine monophosphate; enzyme: CDP-diacylglycerol--glycerol-3-phosphate 3-phosphatidyltransferase (PGS1)
3. PGP(16:0/16:0) + water => phosphate + PG(16:0/16:0); enzyme: Phosphatidylglycerophosphatase GEP4, mitochondrial (GEP4)
4. PG(16:0/16:0) + CDP-DG(15:1(9Z)/30:0) => Cytidine monophosphate + Hydrogen Ion + CL(10:0/15:1(9Z)/15:1(9Z)/30:0); enzyme: Cardiolipin synthase (CRD1)
5. CL(10:0/15:1(9Z)/15:1(9Z)/30:0) => 1-MLCL(0:0/10:0/15:1(9Z)/15:1(9Z)); enzyme: Cld1p (N1P9W4)
6. 2-MLCL(10:0/15:1(9Z)/15:1(9Z)/0:0) => CL(10:0/15:1(9Z)/15:1(9Z)/30:0); enzyme: Taz1p (N1NWI7)

## Proteins
Probable 1-acyl-sn-glycerol-3-phosphate acyltransferase (SLC1, YDL052C, P33333); Glycerol-3-phosphate O-acyltransferase 1 (GPT1, YBL011W, P32784); Glycerol-3-phosphate O-acyltransferase 2 (GPT2, YKR067W, P36148); Lysophospholipid acyltransferase (ALE1, YOR175C, Q08548); CDP-diacylglycerol--glycerol-3-phosphate 3-phosphatidyltransferase (PGS1, YCL004W, P25578); Phosphatidate cytidylyltransferase (CDS1, YBR029C, P38221); Cardiolipin synthase (CRD1, YDL142C, Q07560); Lipase 5 (TGL5, YOR081C, Q12043); Lipase 4 (TGL4, YKR089C, P36165); Phosphatidylglycerophosphatase GEP4, mitochondrial (GEP4, YHR100C, P38812); Taz1p (N1NWI7); Cld1p (N1P9W4); Mitochondrial distribution and morphology protein 35 (MDM35, YKL053C-A, O60200); Mitochondrial distribution and morphology protein 10 (MDM10, YAL010C, P18409); Maintenance of mitochondrial morphology protein 1 (MMM1, YLL006W, P41800); Mitochondrial distribution and morphology protein 34 (MDM34, YGL219C, P53083); Phosphatidate cytidylyltransferase, mitochondrial (TAM41, YGR046W, P53230); Protein UPS1, mitochondrial (UPS1, YLR193C, Q05776); Lysophosphatidic acid:oleoyl-CoA acyltransferase 1 (LOA1, YPR139C, Q06508); Mitochondrial distribution and morphology protein 12 (MDM12, YOL009C, Q92328)

## Metabolites
Coenzyme A; Glycerol 3-phosphate; Pyrophosphate; LPA(16:0/0:0); Cytidine triphosphate; Palmityl-CoA; Dihydroxyacetone phosphate; Cytidine monophosphate; NADPH; NADP; hexadec-2-enoyl-CoA; palmitoyl-CoA; hydron; water; phosphate; PA(16:0/16:1(9Z)); CL(10:0/15:1(9Z)/15:1(9Z)/30:0); 1-MLCL(0:0/10:0/15:1(9Z)/15:1(9Z)); 2-MLCL(10:0/15:1(9Z)/15:1(9Z)/0:0); CDP-DG(10:0/15:1(9Z)); CDP-DG(15:1(9Z)/30:0); PA(10:0/15:1(9Z)); PGP(16:0/16:0); PG(16:0/16:0); Glycerone phosphate